One subsystem of EMBL GEMs Holdemania massiliensis AP2, a genome-scale metabolic model of Holdemania massiliensis AP2: 3 reactions and 2 genes.
The model file names no subsystems; reactions are grouped by the subsystem or pathway that their identifiers have in BiGG, VMH, KEGG or MetaCyc, so a group may be only a fragment of its pathway.

1. L-2,3,4,5-tetrahydrodipicolinate N2-acetyltransferase, EC 2.3.1.89
   Acetyl-CoA + H2O + 2,3,4,5-Tetrahydrodipicolinate => Coenzyme A + N-Acetyl-L-2-amino-6-oxopimelate  (cytosol)
   Genes: WP_020225594.1

2. E N-acetyl-L,L-diaminopimelate aminotransferase, EC 2.6.1.-
   L-Glutamate + N-Acetyl-L-2-amino-6-oxopimelate <=> 2-Oxoglutarate + N6-Acetyl-LL-2,6-diaminoheptanedioate  (cytosol)

3. N-acetyl-L,L-diaminopimelate deacetylase, EC 3.5.1.47
   H2O + N6-Acetyl-LL-2,6-diaminoheptanedioate <=> LL-2,6-Diaminoheptanedioate + Acetate  (cytosol)
   Genes: WP_020223415.1

Subsystem: Lysine biosynthesis